# Nucleotide metabolism - Dechloromonas aromatica
KEGG pathway dar01232
Organism: Dechloromonas aromatica (Prokaryotes > Bacteria > Betaproteobacteria > Dechloromonas)
Projected from a reference pathway through KEGG orthologs, so not all of it need apply to this organism.
Class: Pathway map

[Guanine ribonucleotide biosynthesis, IMP => GDP,GTP (module M00050, complete in this genome)]
(1) IMP => Xanthosine 5'-phosphate. IMP + NAD+ + H2O <=> Xanthosine 5'-phosphate + NADH + H+ (R01130, EC 1.1.1.205). Catalysed by IMP dehydrogenase: Daro_2338.
(2) Xanthosine 5'-phosphate => GMP. ATP + Xanthosine 5'-phosphate + Ammonia <=> AMP + Diphosphate + GMP (R01230, EC 6.3.5.2). Catalysed by GMP synthase (glutamine-hydrolysing): Daro_2337. Alternatively: ATP + Xanthosine 5'-phosphate + L-Glutamine + H2O <=> AMP + Diphosphate + GMP + L-Glutamate (R01231, EC 6.3.5.2). Catalysed by GMP synthase (glutamine-hydrolysing): Daro_2337.
(3) GMP <=> GDP. ATP + GMP <=> ADP + GDP (R00332, EC 2.7.4.8). Catalysed by guanylate kinase: Daro_3845.
(4) GDP <=> GTP. ATP + GDP <=> ADP + GTP (R00330, EC 2.7.4.6). Catalysed by nucleoside-diphosphate kinase: Daro_2989.

[Pyrimidine ribonucleotide biosynthesis, UMP => UDP/UTP,CDP/CTP (module M00052, complete in this genome)]
(1) UMP <=> UDP. ATP + UMP <=> ADP + UDP (R00158, EC 2.7.4.22). Catalysed by uridylate kinase: Daro_1744.
(2) UDP <=> UTP. ATP + UDP <=> ADP + UTP (R00156, EC 2.7.4.6). Catalysed by nucleoside-diphosphate kinase: Daro_2989.
(3) UTP => CTP. ATP + UTP + Ammonia <=> ADP + Orthophosphate + CTP (R00571, EC 6.3.4.2). Catalysed by CTP synthase: Daro_2366. Alternatively: ATP + UTP + L-Glutamine + H2O <=> ADP + Orthophosphate + CTP + L-Glutamate (R00573, EC 6.3.4.2). Catalysed by CTP synthase: Daro_2366.
(4) CTP <=> CDP. ATP + CDP <=> ADP + CTP (R00570, EC 2.7.4.6). Catalysed by nucleoside-diphosphate kinase: Daro_2989.

[Adenine ribonucleotide biosynthesis, IMP => ADP,ATP (module M00049, complete in this genome)]
(1) IMP => N6-(1,2-Dicarboxyethyl)-AMP. GTP + IMP + L-Aspartate <=> GDP + Orthophosphate + N6-(1,2-Dicarboxyethyl)-AMP (R01135, EC 6.3.4.4). Catalysed by adenylosuccinate synthase: Daro_2974.
(2) N6-(1,2-Dicarboxyethyl)-AMP => AMP. N6-(1,2-Dicarboxyethyl)-AMP <=> Fumarate + AMP (R01083, EC 4.3.2.2). Catalysed by adenylosuccinate lyase: Daro_3288.
(3) AMP <=> ADP. ATP + AMP <=> 2 ADP (R00127, EC 2.7.4.3). Catalysed by adenylate kinase: Daro_3205.
(4) ADP <=> ATP. ATP + NDP <=> ADP + Nucleoside triphosphate (R00331, EC 2.7.4.6). Catalysed by nucleoside-diphosphate kinase: Daro_2989.

[Deoxyribonucleotide biosynthesis, ADP/GDP/CDP/UDP => dATP/dGTP/dCTP/dUTP (module M00053, partly present)]
(1) ADP => dADP. dADP + Thioredoxin disulfide + H2O <=> Thioredoxin + ADP (R02017, EC 1.17.4.1). Catalysed by ribonucleoside-diphosphate reductase alpha chain: Daro_0964.
(2) dADP <=> dATP. ATP + dADP <=> ADP + dATP (R01137, EC 2.7.4.6). Catalysed by nucleoside-diphosphate kinase: Daro_2989.
(3) New starting compound: GDP => dGDP. dGDP + Thioredoxin disulfide + H2O <=> GDP + Thioredoxin (R02019, EC 1.17.4.1). Catalysed by ribonucleoside-diphosphate reductase alpha chain: Daro_0964.
(4) dGDP <=> dGTP. ATP + dGDP <=> ADP + dGTP (R01857, EC 2.7.4.6). Catalysed by nucleoside-diphosphate kinase: Daro_2989.
(5) New starting compound: CDP => dCDP. dCDP + Thioredoxin disulfide + H2O <=> Thioredoxin + CDP (R02024, EC 1.17.4.1). Catalysed by ribonucleoside-diphosphate reductase alpha chain: Daro_0964.
(6) dCDP <=> dCTP. ATP + dCDP <=> ADP + dCTP (R02326, EC 2.7.4.6). Catalysed by nucleoside-diphosphate kinase: Daro_2989.
(7) New starting compound: UDP <=> dUDP. dUDP + Thioredoxin disulfide + H2O <=> Thioredoxin + UDP (R02018, EC 1.17.4.1). Catalysed by ribonucleoside-diphosphate reductase alpha chain: Daro_0964.
(8) dUDP <=> dUTP. ATP + dUDP <=> ADP + dUTP (R02331, EC 2.7.4.6). Catalysed by nucleoside-diphosphate kinase: Daro_2989.

[Pyrimidine deoxyribonucleotide biosynthesis, UDP => dTTP (module M00938, partly present)]
(1) UDP <=> dUDP. Reaction R02018 (Daro_0964), as in step 7 of module M00053.
(2) dUDP <=> dUTP. Reaction R02331 (Daro_2989), as in step 8 of module M00053.
(3) dUTP => dUMP. dUTP + H2O <=> dUMP + Diphosphate (R02100, EC 3.6.1.23). Catalysed by dUTP diphosphatase: Daro_3140.
(4) dUMP => dTMP. dUMP + 5,10-Methylenetetrahydrofolate <=> Dihydrofolate + dTMP (R02101, EC 2.1.1.45). Catalysed by thymidylate synthase: Daro_0593.
(5) dTMP => dTDP. ATP + dTMP <=> ADP + dTDP (R02094, EC 2.7.4.9). Catalysed by dTMP kinase: Daro_2197.
(6) dTDP <=> dTTP. ATP + dTDP <=> ADP + dTTP (R02093, EC 2.7.4.6). Catalysed by nucleoside-diphosphate kinase: Daro_2989.

[Adenine ribonucleotide degradation, AMP => Urate (module M00958, partly present)]
(1) AMP => IMP. Reaction R00181. No gene is listed for this step.
(2) IMP => Inosine. IMP + H2O <=> Inosine + Orthophosphate (R01126, EC 3.1.3.5). Catalysed by 5'/3'-nucleotidase: Daro_2524.
(3) From the substrate of step 1: AMP => Adenosine. AMP + H2O <=> Adenosine + Orthophosphate (R00183, EC 3.1.3.5). Catalysed by 5'/3'-nucleotidase: Daro_2524.
(4) Adenosine => Inosine. Adenosine + H2O <=> Inosine + Ammonia (R01560, EC 3.5.4.4). Catalysed by purine-nucleoside/S-methyl-5'-thioadenosine phosphorylase / adenosine deaminase: Daro_1605.
(5) Inosine <=> Hypoxanthine. Inosine + Orthophosphate <=> Hypoxanthine + alpha-D-Ribose 1-phosphate (R01863, EC 2.4.2.1). Catalysed by purine-nucleoside/S-methyl-5'-thioadenosine phosphorylase / adenosine deaminase: Daro_1605; purine/pyrimidine-nucleoside phosphorylase: Daro_3029.
(6) Hypoxanthine => Xanthine. Reaction R01768 or R01769. No gene is listed for this step.
(7) Xanthine => Urate. Reaction R02103 or R02107. No gene is listed for this step.

[Guanine ribonucleotide degradation, GMP => Urate (module M00959, partly present)]
(1) GMP => Guanosine. GMP + H2O <=> Guanosine + Orthophosphate (R01227, EC 3.1.3.5). Catalysed by 5'/3'-nucleotidase: Daro_2524.
(2) Guanosine <=> Guanine. Guanosine + Orthophosphate <=> Guanine + alpha-D-Ribose 1-phosphate (R02147, EC 2.4.2.1). Catalysed by purine-nucleoside/S-methyl-5'-thioadenosine phosphorylase / adenosine deaminase: Daro_1605; purine/pyrimidine-nucleoside phosphorylase: Daro_3029.
(3) Guanine => Xanthine. Guanine + H2O <=> Xanthine + Ammonia (R01676, EC 3.5.4.3). Catalysed by guanine deaminase: Daro_1731.
(4) Xanthine => Urate. Reaction R02103 or R02107. No gene is listed for this step.

[Further reactions]
  Hypoxanthine => IMP. IMP + Diphosphate <=> Hypoxanthine + 5-Phospho-alpha-D-ribose 1-diphosphate (R01132, EC 2.4.2.8). Catalysed by hypoxanthine phosphoribosyltransferase: Daro_1736.
  dGTP => Deoxyguanosine. dGTP + H2O <=> Deoxyguanosine + Triphosphate (R01856, EC 3.1.5.1). Catalysed by dGTPase: Daro_1938.
  dGMP => Deoxyguanosine. dGMP + H2O <=> Deoxyguanosine + Orthophosphate (R01968, EC 3.1.3.5). Catalysed by 5'/3'-nucleotidase: Daro_2524.
  Guanine => GMP. GMP + Diphosphate <=> Guanine + 5-Phospho-alpha-D-ribose 1-diphosphate (R01229, EC 2.4.2.8). Catalysed by hypoxanthine phosphoribosyltransferase: Daro_1736.
  dGMP <=> dGDP. ATP + dGMP <=> ADP + dGDP (R02090, EC 2.7.4.8). Catalysed by guanylate kinase: Daro_3845.
  Uracil => UMP. UMP + Diphosphate <=> Uracil + 5-Phospho-alpha-D-ribose 1-diphosphate (R00966, EC 2.4.2.9). Catalysed by pyrimidine operon attenuation protein / uracil phosphoribosyltransferase: Daro_3891.
  UMP => Uridine. UMP + H2O <=> Uridine + Orthophosphate (R00963, EC 3.1.3.5). Catalysed by 5'/3'-nucleotidase: Daro_2524.
  Uridine <=> Uracil. Uridine + Orthophosphate <=> Uracil + alpha-D-Ribose 1-phosphate (R01876, EC 2.4.2.2). Catalysed by purine/pyrimidine-nucleoside phosphorylase: Daro_3029.
  CMP => Cytidine. CMP + H2O <=> Cytidine + Orthophosphate (R00511, EC 3.1.3.5). Catalysed by 5'/3'-nucleotidase: Daro_2524.
  Cytidine <=> Cytosine. Cytidine + Orthophosphate <=> Cytosine + alpha-D-Ribose 1-phosphate (R02296, EC 2.4.2.2). Catalysed by purine/pyrimidine-nucleoside phosphorylase: Daro_3029.
  dUMP => dUDP. ATP + dUMP <=> ADP + dUDP (R02098, EC 2.7.4.9). Catalysed by dTMP kinase: Daro_2197.
  dUMP => Deoxyuridine. dUMP + H2O <=> Deoxyuridine + Orthophosphate (R02102, EC 3.1.3.5). Catalysed by 5'/3'-nucleotidase: Daro_2524.
  dCMP => Deoxycytidine. dCMP + H2O <=> Deoxycytidine + Orthophosphate (R01664, EC 3.1.3.5). Catalysed by 5'/3'-nucleotidase: Daro_2524.
  dCTP => dUTP. dCTP + H2O <=> dUTP + Ammonia (R02325, EC 3.5.4.13). Catalysed by dCTP deaminase: Daro_0577.
  dTMP => Thymidine. dTMP + H2O <=> Thymidine + Orthophosphate (R01569, EC 3.1.3.5). Catalysed by 5'/3'-nucleotidase: Daro_2524.
  Thymidine <=> Thymine. Thymidine + Orthophosphate <=> Thymine + 2-Deoxy-D-ribose 1-phosphate (R01570, EC 2.4.2.2). Catalysed by purine/pyrimidine-nucleoside phosphorylase: Daro_3029.
  dTTP => dTMP. dTTP + H2O <=> dTMP + Diphosphate (R11323, EC 3.6.1.-). Catalysed by nucleoside triphosphate pyrophosphatase: Daro_0172.
  Adenosine <=> AMP. ATP + Adenosine <=> ADP + AMP (R00185, EC 2.7.1.20). Catalysed by adenosine kinase: Daro_3935.
  Adenosine <=> Adenine. Adenosine + Orthophosphate <=> Adenine + alpha-D-Ribose 1-phosphate (R01561, EC 2.4.2.1). Catalysed by purine-nucleoside/S-methyl-5'-thioadenosine phosphorylase / adenosine deaminase: Daro_1605; purine/pyrimidine-nucleoside phosphorylase: Daro_3029.
  Xanthine => Xanthosine 5'-phosphate. Xanthosine 5'-phosphate + Diphosphate <=> Xanthine + 5-Phospho-alpha-D-ribose 1-diphosphate (R02142, EC 2.4.2.8). Catalysed by hypoxanthine phosphoribosyltransferase: Daro_1736.
  Xanthosine 5'-phosphate => Xanthosine. Xanthosine 5'-phosphate + H2O <=> Xanthosine + Orthophosphate (R02719, EC 3.1.3.5). Catalysed by 5'/3'-nucleotidase: Daro_2524.
  Xanthosine <=> Xanthine. Xanthosine + Orthophosphate <=> Xanthine + alpha-D-Ribose 1-phosphate (R02297, EC 2.4.2.1). Catalysed by purine/pyrimidine-nucleoside phosphorylase: Daro_3029.
  UTP => UMP. UTP + H2O <=> UMP + Diphosphate (R00662, EC 3.6.1.-). Catalysed by nucleoside triphosphate pyrophosphatase: Daro_0172; UTP pyrophosphatase: Daro_1134.
  CTP => CMP. CTP + H2O <=> CMP + Diphosphate (R00515, EC 3.6.1.-). Catalysed by nucleoside triphosphate pyrophosphatase: Daro_0172.
  XTP => Xanthosine 5'-phosphate. XTP + H2O <=> Xanthosine 5'-phosphate + Diphosphate (R02720, EC 3.6.1.66). Catalysed by XTP/dITP diphosphohydrolase: Daro_3852.
  dIDP <=> dITP. ATP + dIDP <=> ADP + dITP (R03530, EC 2.7.4.6). Catalysed by nucleoside-diphosphate kinase: Daro_2989.
  dITP => 2'-Deoxyinosine 5'-phosphate. dITP + H2O <=> 2'-Deoxyinosine 5'-phosphate + Diphosphate (R03531, EC 3.6.1.66). Catalysed by XTP/dITP diphosphohydrolase: Daro_3852.
  2'-Deoxyinosine 5'-phosphate => Deoxyinosine. 2'-Deoxyinosine 5'-phosphate + H2O <=> Deoxyinosine + Orthophosphate (R12958, EC 3.1.3.5). Catalysed by 5'/3'-nucleotidase: Daro_2524.
  IDP <=> ITP. ATP + IDP <=> ADP + ITP (R00722, EC 2.7.4.6). Catalysed by nucleoside-diphosphate kinase: Daro_2989.
  dAMP <=> dADP. ATP + dAMP <=> ADP + dADP (R01547, EC 2.7.4.3). Catalysed by adenylate kinase: Daro_3205.
  dAMP => Deoxyadenosine. dAMP + H2O <=> Deoxyadenosine + Orthophosphate (R02088, EC 3.1.3.5). Catalysed by 5'/3'-nucleotidase: Daro_2524.

[Modules complete in this genome]
  Adenine ribonucleotide biosynthesis, IMP => ADP,ATP (M00049)
  Guanine ribonucleotide biosynthesis, IMP => GDP,GTP (M00050)
  Pyrimidine ribonucleotide biosynthesis, UMP => UDP/UTP,CDP/CTP (M00052)
